Pathway: Pinene, camphor and geraniol degradation - Bacillus thuringiensis YWC2-8
KEGG pathway bthy00907
Organism: Bacillus thuringiensis YWC2-8 (Prokaryotes > Bacteria > Bacilli > Bacillus)
Genes are placed on KEGG's reference pathway by orthology. The organism may not use every step.
Only part of this genome's gene assignments is listed here.
Class: Metabolism > Metabolism of terpenoids and polyketides

[Reactions]
  3-Hydroxy-3-(4-methylpent-3-en-1-yl)glutaryl-CoA => 7-Methyl-3-oxo-6-octenoyl-CoA. 3-Hydroxy-3-(4-methylpent-3-en-1-yl)glutaryl-CoA <=> 7-Methyl-3-oxo-6-octenoyl-CoA + Acetate (R08090, EC 4.1.3.4). Catalysed by hydroxymethylglutaryl-CoA lyase: AQ980_13890.
